One subsystem of EMBL GEMs Helicobacter bilis AAQJH, a genome-scale metabolic model of Helicobacter bilis AAQJH: 4 reactions and 7 genes.
The model file names no subsystems; reactions are grouped by the subsystem or pathway that their identifiers have in BiGG, VMH, KEGG or MetaCyc, so a group may be only a fragment of its pathway.

1. L-Lactate dehydrogenase (ubiquinone), EC 1.1.2.3
   L-Lactate + Ubiquinone-8 -> Pyruvate + Ubiquinol-8  (cytosol)
   Genes: M1L96_RS01595 [WP_004083901_1] and WP_077388924.1 and WP_077388925.1

2. L-Lactate dehydrogenase (menaquinone), EC 1.1.2.3
   L-Lactate + Menaquinone 8 -> Menaquinol 8 + Pyruvate  (cytosol)
   Genes: M1L96_RS01595 [WP_004083901_1] and WP_077388924.1 and WP_077388925.1

3. Nitrite Reductase (NADH), EC 1.7.1.4
   5 H+ + 3 NADH + Nitrite -> 2 H2O + 3 NAD+ + Ammonium  (cytosol)

4. Thioredoxin reductase (NADPH), EC 1.8.1.9
   H+ + NADPH + Oxidized thioredoxin -> NADP+ + Reduced thioredoxin  (cytosol)
   Genes: trxA [WP_004088886_1] and WP_005217091.1 and WP_077388879.1 and WP_077389892.1

Genes: M1L96_RS01595, WP_077388924.1, WP_077388925.1, trxA, WP_005217091.1, WP_077388879.1, WP_077389892.1

Subsystem: Oxidative Phosphorylation